One subsystem of SRR9220302.asm1 (Gibbons-Lab/2021_microbiome_course_data), a genome-scale metabolic model of an organism or community that the file does not name: 7 reactions and 13 genes.
The model file names no subsystems; reactions are grouped by the subsystem or pathway that their identifiers have in BiGG, VMH, KEGG or MetaCyc, so a group may be only a fragment of its pathway.

reaction | equation | compartment | EC | gene rule | PMID
UDP N acetylglucosamine diphosphorylase | N-Acetyl-D-glucosamine 1-phosphate + H+ + UTP <-> Diphosphate + UDP-N-acetyl-D-galactosamine | cytosol | 2.7.7.23 | k141_45_11 | -
Glutamine synthetase | ATP + L-Glutamate + Ammonium -> ADP + L-Glutamine + H+ + Phosphate | cytosol | 6.3.1.2 | k141_39_11 or k141_59_75 | -
Glutaminase | L-Glutamine + H2O -> L-Glutamate + Ammonium | cytosol | 1.4.1.13, 1.4.7.1, 3.5.1.2, 3.5.1.38, 4.3.3.6, 6.3.4.2, 6.3.5.2, 6.3.5.4, 6.3.5.5 | k141_42_60 or k141_42_61 or k141_46_4 or k141_51_21 or (k141_59_6 and k141_59_7) | -
Glutamate dehydrogenase  NAD | L-Glutamate + H2O + NAD+ <-> 2-Oxoglutarate + H+ + NADH + Ammonium | cytosol | 1.4.1.2, 1.4.1.3, 1.4.1.4 | k141_69_16 | -
Glutamate dehydrogenase (NADP) | L-Glutamate + H2O + NADP+ <-> 2-Oxoglutarate + H+ + NADPH + Ammonium | cytosol | 1.4.1.13, 1.4.1.3, 1.4.1.4 | k141_69_16 or (k141_12_10 and k141_51_22) | -
Glutamate synthase  NADH2 | 2-Oxoglutarate + L-Glutamine + H+ + NADH -> 2 L-Glutamate + NAD+ | cytosol | 1.4.1.14 | k141_22_47 or k141_51_21 or k141_51_22 or (k141_51_21 and k141_51_22) | -
Glutamate synthase (NADPH) | 2-Oxoglutarate + L-Glutamine + H+ + NADPH -> 2 L-Glutamate + NADP+ | cytosol | 1.4.1.13 | k141_22_47 or k141_51_21 or k141_51_22 or (k141_12_10 and k141_51_22) or (k141_51_21 and k141_51_22) | -

Subsystem: Glutamate metabolism